De Novo Triacylglycerol Biosynthesis TG(18:0/22:6(4Z,7Z,10Z,13Z,16Z,19Z)/16:1(9Z)) (SMP0152531, PW154200)

Organism: Bos taurus
Category: Metabolite Pathway / Metabolic
Propagated by homology from SMP0018844

Reactions among these elements:
1. Dihydroxyacetone phosphate + NADH => Glycerol 3-phosphate + NAD; catalysed by Glycerol-3-phosphate dehydrogenase [NAD(+)], cytoplasmic (GPD1)
2. Stearoyl-CoA + Glycerol 3-phosphate => Coenzyme A + LysoPA(18:0/0:0); catalysed by Glycerol-3-phosphate acyltransferase (GNPAT), glycerol-3-phosphate acyltransferase
3. LysoPA(18:0/0:0) + Docosahexaenoyl-CoA => Coenzyme A + PA(18:0/22:6(4Z,7Z,10Z,13Z,16Z,19Z)); catalysed by 1-Acyl-sn-glycerol-3-phosphate acyltransferase (AGPAT1)
4. PA(18:0/22:6(4Z,7Z,10Z,13Z,16Z,19Z)) + Water => DG(18:0/22:6(4Z,7Z,10Z,13Z,16Z,19Z)/0:0) + Phosphate; catalysed by Phosphatidate phosphatase
5. DG(18:0/22:6(4Z,7Z,10Z,13Z,16Z,19Z)/0:0) + Palmitoleyl-CoA => TG(18:0/22:6(4Z,7Z,10Z,13Z,16Z,19Z)/16:1(9Z)) + Coenzyme A; catalysed by Diacylglycerol O-acyltransferase

Proteins:
Glycerol-3-phosphate dehydrogenase [NAD(+)], cytoplasmic (GPD1, Q5EA88)

Metabolites:
Coenzyme A; DG(18:0/22:6(4Z,7Z,10Z,13Z,16Z,19Z)/0:0); Dihydroxyacetone phosphate; Docosahexaenoyl-CoA; Glycerol 3-phosphate; Hydrogen Ion; LysoPA(18:0/0:0); NAD; NADH; PA(18:0/22:6(4Z,7Z,10Z,13Z,16Z,19Z)); Palmitoleyl-CoA; Phosphate; Stearoyl-CoA; TG(18:0/22:6(4Z,7Z,10Z,13Z,16Z,19Z)/16:1(9Z)); Water

Description:
A triglyceride (TG, triacylglycerol, TAG, or triacylglyceride) is an ester derived from glycerol and three fatty acids. Triglycerides are the main constituents of body fat in humans and other animals, as well as vegetable fat. They are also present in the blood to enable the bidirectional transference of adipose fat and blood glucose from the liver, and are a major component of human skin oils. (Wikipedia) De novo biosynthesis of triglycerides is also known as the phosphatidic acid pathway, and it is mainly associated with the liver and adipose tissue. All membrane-localized enzymes are coloured dark green in the image. First, dihydroxyacetone phosphate (or glycerone phosphate) from glycolysis is used by the cytosolic enzyme glycerol-3-phosphate dehydrogenase [NAD(+)] to synthesize sn-glycerol 3-phosphate. Second, the mitochondrial outer membrane enzyme glycerol-3-phosphate acyltransferase esterifies an acyl-group to the sn-1 position of sn-glycerol 3-phosphate to form 1-acyl-sn-glycerol 3-phosphate (lysophosphatidic acid or LPA). The next three steps are localized to the endoplasmic reticulum membrane. The enzyme 1-acyl-sn-glycerol-3-phosphate acyltransferase converts LPA into phosphatidic acid (1,2-diacyl-sn-glycerol 3-phosphate) by esterifying an acyl-group to the sn-2 position of the glycerol backbone. Next, magnesium-dependent phosphatidate phosphatase catalyzes the conversion of phosphatidic acid into diacylglycerol. Last, the enzyme diacylglycerol O-acyltransferase synthesizes triacylglycerol from diacylglycerol and a fatty acyl-CoA.

References:
PMID 16305752, PMID 16276094, PMID 11860120, PMID 19393038, PMID 11827942, PMID 12077321